Fatty acid activation in an organism or community that the file does not name
Subsystem of Skeletal Muscle ['T1(81365)'] (ACabbia/tissueModels-distance), a genome-scale metabolic model of an organism or community that the file does not name. It holds 28 reactions and 8 genes.
The model file names no subsystems; reactions are grouped by the subsystem or pathway that their identifiers have in BiGG, VMH, KEGG or MetaCyc, so a group may be only a fragment of its pathway.

reaction | equation | compartment | EC | gene rule | PMID
fatty-acid--CoA ligase | ATP(4-) + coenzyme A(4-) + pentadecanoic acid <=> AMP(2-) + diphosphate(3-) + pentadecanoyl Coenzyme A | cytoplasm | - | HGNC:3571 or HGNC:3569 or HGNC:3570 or HGNC:3570 or HGNC:16496 or HGNC:16496 | -
fatty-acid--CoA ligase | ATP(4-) + coenzyme A(4-) + margarate <=> AMP(2-) + heptadecanoyl coa + diphosphate(3-) | cytoplasm | - | HGNC:3571 or HGNC:3569 or HGNC:3570 or HGNC:3570 or HGNC:16496 or HGNC:16496 | -
fatty-acid--CoA ligase | ATP(4-) + coenzyme A(4-) + trans-vaccenate <=> AMP(2-) + (11E)-octadecenoyl-CoA(4-) + diphosphate(3-) | cytoplasm | - | HGNC:3569 | -
fatty-acid--CoA ligase | ATP(4-) + coenzyme A(4-) + elaidate <=> AMP(2-) + trans-2-octadecenoyl-CoA + diphosphate(3-) | cytoplasm | - | HGNC:3569 | -
fatty-acid--CoA ligase | ATP(4-) + coenzyme A(4-) + linoleate <=> AMP(2-) + linoleoyl-CoA + diphosphate(3-) | cytoplasm | 6.2.1.3 | HGNC:24174 or HGNC:3569 or HGNC:3570 or HGNC:3571 | -
fatty-acid--CoA ligase | ATP(4-) + coenzyme A(4-) + linoelaidic acid (all trans C18:2) <=> AMP(2-) + linoelaidyl coenzyme A + diphosphate(3-) | cytoplasm | - | HGNC:3569 | -
fatty-acid--CoA ligase | ATP(4-) + coenzyme A(4-) + gamma-linolenate <=> AMP(2-) + gamma-linolenoyl-CoA(4-) + diphosphate(3-) | cytoplasm | - | HGNC:16496 or HGNC:16526 or HGNC:24174 or HGNC:3569 or HGNC:3570 or HGNC:3571 | -
fatty-acid--CoA ligase | ATP(4-) + coenzyme A(4-) + alpha-linolenate <=> AMP(2-) + alpha-linolenoyl-CoA + diphosphate(3-) | cytoplasm | 6.2.1.3 | HGNC:3569 | -
fatty-acid--CoA ligase | ATP(4-) + coenzyme A(4-) + all-cis-octadeca-6,9,12,15-tetraenoic acid <=> AMP(2-) + diphosphate(3-) + (6Z,9Z,12Z,15Z)-octadecatetraenoyl-CoA(4-) | cytoplasm | - | HGNC:3569 | -
fatty-acid--CoA ligase | ATP(4-) + coenzyme A(4-) + all-cis-icosa-8,11,14-trienoate <=> AMP(2-) + all-cis-icosa-8,11,14-trienoyl-CoA + diphosphate(3-) | cytoplasm | - | HGNC:3569 | -
fatty-acid--CoA ligase | ATP(4-) + coenzyme A(4-) + icosatetraenoic acid <=> AMP(2-) + (8Z,11Z,14Z,17Z)-icosatetraenoyl-CoA(4-) + diphosphate(3-) | cytoplasm | - | HGNC:3569 | -
fatty-acid--CoA ligase | ATP(4-) + coenzyme A(4-) + all-cis-5,8,11,14,17-icosapentaenoate <=> AMP(2-) + diphosphate(3-) + (5Z,8Z,11Z,14Z,17Z)-icosapentaenoyl-CoA(4-) | cytoplasm | - | HGNC:3569 or HGNC:16496 | -
fatty-acid--CoA ligase | ATP(4-) + coenzyme A(4-) + phytanate <=> AMP(2-) + phytanoyl-CoA(4-) + diphosphate(3-) | cytoplasm | 6.2.1.24 | HGNC:10996 | -
fatty-acid--CoA ligase | all-cis-docosa-7,10,13,16-tetraenoic acid + ATP(4-) + coenzyme A(4-) <=> (7Z,10Z,13Z,16Z)-docosatetraenoyl-CoA(4-) + AMP(2-) + diphosphate(3-) | cytoplasm | - | HGNC:3569 | -
fatty-acid--CoA ligase | ATP(4-) + coenzyme A(4-) + (4Z,7Z,10Z,13Z,16Z)-docosa-4,7,10,13,16-pentaenoic acid <=> AMP(2-) + docosa-4,7,10,13,16-pentaenoyl coenzyme A + diphosphate(3-) | cytoplasm | - | HGNC:3569 | -
fatty-acid--CoA ligase | ATP(4-) + (7Z,10Z,13Z,16Z,19Z)-docosapentaenoic acid + coenzyme A(4-) <=> AMP(2-) + (7Z,10Z,13Z,16Z,19Z)-docosapentaenoyl-CoA(4-) + diphosphate(3-) | cytoplasm | - | HGNC:3569 | -
fatty-acid--CoA ligase | ATP(4-) + coenzyme A(4-) + tetracosatetraenoic acid n-6 <=> AMP(2-) + diphosphate(3-) + tetracosatetraenoyl coenzyme A | cytoplasm | - | HGNC:3569 | -
fatty-acid--CoA ligase | ATP(4-) + coenzyme A(4-) + tetracosapentaenoic acid, n-6 <=> AMP(2-) + diphosphate(3-) + (6Z,9Z,12Z,15Z,18Z)-tetracosapentaenoyl-CoA(4-) | cytoplasm | - | HGNC:3569 or HGNC:16496 | -
fatty-acid--CoA ligase | ATP(4-) + coenzyme A(4-) + (6Z,9Z,12Z,15Z,18Z)-tetracosapentaenoate <=> AMP(2-) + diphosphate(3-) + (6Z,9Z,12Z,15Z,18Z)-tetracosapentaenoyl-CoA | cytoplasm | - | HGNC:3569 | -
fatty-acid--CoA ligase | ATP(4-) + coenzyme A(4-) + (6Z,9Z,12Z,15Z,18Z,21Z)-tetracosahexaenoate <=> AMP(2-) + diphosphate(3-) + (6Z,9Z,12Z,15Z,18Z,21Z)-tetracosahexaenoyl-CoA(4-) | cytoplasm | - | HGNC:3569 or HGNC:16496 | -
fatty-acid--CoA ligase (n-C26:0) | ATP(4-) + coenzyme A(4-) + cerotate <=> AMP(2-) + hexacosanoyl-CoA(4-) + diphosphate(3-) | cytoplasm | - | HGNC:3569 | -
fatty-acid--CoA ligase (hexadecenoate) | ATP(4-) + coenzyme A(4-) + palmitoleate => AMP(2-) + (E)-hexadec-2-enoyl-CoA(4-) + diphosphate(3-) | cytoplasm | - | HGNC:24174 or HGNC:3569 | -
fatty-acid--CoA ligase | ATP(4-) + coenzyme A(4-) + pristanic acid => AMP(2-) + diphosphate(3-) + pristanoyl-CoA | cytoplasm | - | HGNC:10996 | -
fatty-acid--CoA ligase (arachidate, n-C20:0) | arachidate + ATP(4-) + coenzyme A(4-) => AMP(2-) + icosanoyl-CoA + diphosphate(3-) | cytoplasm | - | HGNC:3569 | -
fatty-acid--CoA ligase | arachidonate + ATP(4-) + coenzyme A(4-) => AMP(2-) + arachidonoyl-CoA(4-) + diphosphate(3-) | cytoplasm | 6.2.1.15 | HGNC:3570 or HGNC:3570 or HGNC:3569 or HGNC:3571 or HGNC:3571 or HGNC:16496 or HGNC:16496 | -
fatty-acid--CoA ligase | ATP(4-) + coenzyme A(4-) + lignocerate => AMP(2-) + diphosphate(3-) + tetracosanoyl-CoA(4-) | cytoplasm | - | HGNC:3569 | -
fatty-acid--CoA ligase | ATP(4-) + coenzyme A(4-) + (15Z)-tetracosenoate => AMP(2-) + (15Z)-tetracosenoyl-CoA(4-) + diphosphate(3-) | cytoplasm | - | HGNC:3569 | -
fatty-acid--CoA ligase (butanoate, n-C4:0), mitochondrial | ATP(4-) + butyrate + coenzyme A(4-) => AMP(2-) + butyryl-CoA(4-) + diphosphate(3-) | mitochondrion | 6.2.1.2 | HGNC:18049 | -